Path2Models BMID000000140397: Carbon fixation pathways in prokaryotes
Organism: Edwardsiella tarda (strain EIB202)
24 reactions and 57 genes.
The model assigns no subsystems; reactions are grouped by the KEGG pathway of their KEGG reaction, so a group may be only a fragment of its pathway. Arrows are two-way because the pipeline did not curate directions.

1. Succinate:CoA ligase (ADP-forming) (MNXR4958_i), EC 6.2.1.4, 6.2.1.5
   ADP + phosphate + succinyl-CoA(5-) ⇌ CoA + succinate(2-) + ATP  (intracellular)
   Genes: ETAE_2581 or ETAE_2582

2. Succinate:(acceptor) oxidoreductase (MNXR55430_i), EC 1.3.5.1, 1.3.99.1
   H(+) + succinate(2-) + FAD ⇌ H(+) + FADH2 + fumarate(2-)  (intracellular)
   Genes: ETAE_0335 or ETAE_0336 or ETAE_0337 or ETAE_0338 or ETAE_2585 or ETAE_2586 or ETAE_2587 or ETAE_2588

3. (S)-malate hydro-lyase (fumarate-forming) (MNXR2338_i), EC 4.2.1.2
   H2O + fumarate(2-) ⇌ (S)-malate  (intracellular)
   Genes: ETAE_1708 or ETAE_2114

4. (S)-malate:NAD+ oxidoreductase (MNXR3464_i), EC 1.1.1.299, 1.1.1.37, 1.1.1.38
   H(+) + NADH(2-) + oxaloacetate ⇌ NAD(+) + (S)-malate  (intracellular)
   Genes: ETAE_0386

5. succinyl-CoA:malate CoA-transferase (MNXR14596_i), EC 2.8.3.-
   succinyl-CoA(5-) + (S)-malate ⇌ (S)-malyl-CoA + succinate(2-)  (intracellular)
   Genes: ETAE_2581 or ETAE_2582

6. 5-methyltetrahydrofolate:NAD+ oxidoreductase (MNXR3644_i), EC 1.5.1.20
   H(+) + NADH(2-) + (6R)-5,10-methylenetetrahydrofolate ⇌ 5-methyltetrahydrofolate(2-) + NAD(+)  (intracellular)
   Genes: ETAE_3485

7. isocitrate hydro-lyase (cis-aconitate-forming) (MNXR30609_i), EC 4.2.1.3
   H2O + cis-aconitate(3-) ⇌ isocitrate(3-)  (intracellular)
   Genes: ETAE_0665

8. Isocitrate:NADP+ oxidoreductase (decarboxylating) (MNXR31729_i), EC 1.1.1.42
   CO(2) + 2-oxoglutarate + NADPH ⇌ NADP(+) + isocitrate(3-)  (intracellular)
   Genes: ETAE_2050

9. 3-hydroxypropionate:NADP+ oxidoreductase (MNXR8993_i), EC 1.1.1.-, 1.1.1.298
   H(+) + 3-oxopropanoate + NADPH ⇌ NADP(+) + 3-hydroxypropanoate  (intracellular)
   Genes: ETAE_1724

10. 5,10-methylenetetrahydrofolate:NADP+ oxidoreductase (MNXR3642_i), EC 1.5.1.5
   (6R)-5,10-methylenetetrahydrofolate + NADP(+) ⇌ (6R)-5,10-methenyltetrahydrofolate + NADPH  (intracellular)
   Genes: ETAE_2695

11. 5,10-Methenyltetrahydrofolate 5-hydrolase (decyclizing) (MNXR3641_i), EC 3.5.4.9, 6.3.4.3
   H2O + (6R)-5,10-methenyltetrahydrofolate ⇌ H(+) + 10-formyltetrahydrofolate(2-)  (intracellular)
   Genes: ETAE_2695

12. Formate:tetrahydrofolate ligase (ADP-forming) (MNXR2319_i), EC 3.5.4.9, 6.3.4.3
   ATP + formate + (6S)-5,6,7,8-tetrahydrofolate ⇌ 10-formyltetrahydrofolate(2-) + ADP + phosphate  (intracellular)
   Genes: ETAE_1702 or ETAE_0186 or ETAE_1085 or ETAE_1838

13. formate:NADP+ oxidoreductase (MNXR6148_i), EC 1.2.1.2, 1.2.1.43
   formate + NADP(+) ⇌ CO(2) + NADPH  (intracellular)
   Genes: ETAE_2900 or ETAE_2901 or ETAE_3337 or ETAE_3338 or ETAE_3339 or ETAE_3340

14. phosphate:oxaloacetate carboxy-lyase (adding phosphate;phosphoenolpyruvate-forming) (MNXR4381_i), EC 4.1.1.31
   H(+) + oxaloacetate + phosphate ⇌ CO(2) + H2O + phosphoenolpyruvate  (intracellular)
   Genes: ETAE_3484 or ETAE_3277

15. pyruvate:ferredoxin 2-oxidoreductase (CoA-acetylating) (MNXR56605_i), EC 1.2.7.-, 1.2.7.1
   H(+) + CO(2) + reduced ferredoxin + acetyl-CoA(4-) ⇌ CoA + oxidized ferredoxin + pyruvate  (intracellular)
   Genes: ETAE_0450 or ETAE_0659 or ETAE_0660 or ETAE_0662 or ETAE_0897 or ETAE_0913 or ETAE_2182 or ETAE_3478 or ETAE_1778 or ETAE_2503

16. 2-oxoglutarate:ferredoxin oxidoreductase (decarboxylating) (MNXR3972_i), EC 1.2.7.3
   2 H(+) + CO(2) + 2 reduced ferredoxin + succinyl-CoA(5-) ⇌ CoA + 2 oxidized ferredoxin + 2-oxoglutarate  (intracellular)
   Genes: ETAE_0662 or ETAE_2583 or ETAE_2584 or ETAE_3478

17. ATP:pyruvate,water phosphotransferase (MNXR4414_i), EC 2.7.9.2
   H2O + pyruvate + ATP ⇌ 2 H(+) + AMP + phosphoenolpyruvate + phosphate  (intracellular)
   Genes: ETAE_1789 or ETAE_1447 or ETAE_1850

18. citrate hydro-lyase (cis-aconitate-forming) (MNXR443_i), EC 4.2.1.3, 4.2.1.4
   H2O + cis-aconitate(3-) ⇌ citrate  (intracellular)
   Genes: ETAE_0665

19. acetyl-CoA:oxaloacetate C-acetyltransferase [(pro-S)-carboxymethyl-forming, ADP-phosphorylating] (MNXR389_i), EC 2.3.3.8, 4.1.3.6
   CoA + citrate + ATP ⇌ acetyl-CoA(4-) + oxaloacetate + ADP + phosphate  (intracellular)
   Genes: ETAE_2589 or ETAE_0224 or ETAE_0225 or ETAE_0226

20. Acetate:CoA ligase (AMP-forming) (MNXR453_i), EC 6.2.1.1
   diphosphate(3-) + AMP + acetyl-CoA(4-) ⇌ CoA + acetate + ATP  (intracellular)
   Genes: ETAE_0188

21. ATP:acetate phosphotransferase (MNXR390_i), EC 2.7.2.1, 2.7.2.15
   acetyl phosphate(2-) + ADP ⇌ acetate + ATP  (intracellular)
   Genes: ETAE_2397

22. Acetyl-CoA:acetyl-CoA C-acetyltransferase (MNXR341_i), EC 2.3.1.16, 2.3.1.9
   CoA + acetoacetyl-CoA(4-) ⇌ 2 acetyl-CoA(4-)  (intracellular)
   Genes: ETAE_2015

23. acetyl-CoA:phosphate acetyltransferase (MNXR4502_i), EC 2.3.1.8
   CoA + acetyl phosphate(2-) ⇌ acetyl-CoA(4-) + phosphate  (intracellular)
   Genes: ETAE_2398

24. Acetyl-CoA:carbon-dioxide ligase (ADP-forming) (MNXR358_i), EC 6.4.1.2
   H(+) + malonyl-CoA(5-) + ADP + phosphate ⇌ acetyl-CoA(4-) + ATP + bicarbonate  (intracellular)
   Genes: ETAE_0753 or ETAE_2413 or ETAE_3145 or ETAE_3146